Pyrimidine catabolism in Campylobacter coli 37 05
Subsystem of AGORA2 Campylobacter coli 37 05, a genome-scale metabolic model of Campylobacter coli 37 05, version 2.01. It holds 9 reactions and 6 genes.

- 2-Deoxy-5-hydroxymethylcytidine-5-diphosphate + ATP <-> 2-Deoxy-5-hydroxymethylcytidine-5-triphosphate + ADP in the cytosol. ATP:2-deoxy-5-hydroxymethylcytidine-5-diphosphate phosphotransferase, encoded by ndk.
- Cytidine + H2O + H+ -> Ammonium + Uridine in the cytosol. Cytidine Deaminase (EC 3.5.4.5), encoded by CCO74_RS02400. Rhea 16072; KEGG R01878; MetaNetX MNXR97039.
- Deoxycytidine + H2O + H+ -> Deoxyuridine + Ammonium in the cytosol. Deoxycytidine Deaminase (EC 3.5.4.5), encoded by CCO74_RS02400. Rhea 13436; KEGG R02485; MetaNetX MNXR97207.
- 5,6-dihydrouracil + H2O -> N-carbamoyl-beta-alaninate + H+ in the cytosol. Dihydropyrimidinase (5, 6-Dihydrouracil) (EC 3.5.2.2), encoded by CCO74_RS01550. Rhea 16124; KEGG R02269; MetaNetX MNXR97432.
- dUTP + H2O -> dUMP + H+ + Diphosphate in the cytosol. DUTP Diphosphatase (EC 3.6.1.-, 3.6.1.23, 3.6.1.9), encoded by CCO74_RS05900. Rhea 10251; KEGG R02100; MetaNetX MNXR97822.
- dUMP + H2O -> Deoxyuridine + phosphate in the cytosol. 5-Nucleotidase (dUMP) (EC 3.1.3.5, 3.1.3.89), encoded by CCO74_RS01580. Rhea 29358; KEGG R02102; MetaNetX MNXR102028.
- 5,6-dihydrouracil + NAD+ -> H+ + NADH + uracil in the cytosol. 5, 6-Dihydrouracil:NAD+ Oxidoreductase (EC 1.3.1.1), encoded by FOC43_RS06820. MetaNetX MNXR5810.
- H+ + NADH + Thymine -> 5,6-dihydrothymine + NAD+ in the cytosol. 5, 6-Dihydrothymine:NAD+ Oxidoreductase (EC 1.3.1.1), encoded by FOC43_RS06820. KEGG R01414; MetaNetX MNXR105323.
- 5,6-dihydrothymine + H2O -> 3-Ureidoisobutyrate + H+ in the cytosol. Dihydropyrimidinase (Dihydrothymine) (EC 3.5.2.2), encoded by CCO74_RS01550. MetaNetX MNXR97433.